Pathway: Thiamine metabolism - Wolbachia endosymbiont of Ceratosolen solmsi
KEGG pathway weno00730
Organism: Wolbachia endosymbiont of Ceratosolen solmsi (Prokaryotes > Bacteria > Alphaproteobacteria > Wolbachia)
Projected from a reference pathway through KEGG orthologs, so not all of it need apply to this organism.
Only part of this genome's gene assignments is listed here.
Class: Metabolism > Metabolism of cofactors and vitamins

Reactions
* Thiamin diphosphate => Thiamin triphosphate. Thiamin diphosphate + ADP <=> Thiamin triphosphate + AMP (R11319, EC 2.7.4.3). Catalysed by adenylate kinase: HUB95_02380.
* Thiamine => 4-Amino-5-hydroxymethyl-2-methylpyrimidine + 5-(2-Hydroxyethyl)-4-methylthiazole. Thiamine + H2O <=> 4-Amino-5-hydroxymethyl-2-methylpyrimidine + 5-(2-Hydroxyethyl)-4-methylthiazole + H+ (R02133, EC 3.5.99.2). Catalysed by thiaminase (transcriptional activator TenA): HUB95_04460.
* 4-Amino-5-aminomethyl-2-methylpyrimidine => 4-Amino-5-hydroxymethyl-2-methylpyrimidine. 4-Amino-5-aminomethyl-2-methylpyrimidine + H2O <=> 4-Amino-5-hydroxymethyl-2-methylpyrimidine + Ammonia (R09993, EC 3.5.99.2). Catalysed by thiaminase (transcriptional activator TenA): HUB95_04460.
